Lysine degradation in an organism or community that the file does not name
Subsystem of SRR9275195.asm1 (Gibbons-Lab/2021_microbiome_course_data), a genome-scale metabolic model of an organism or community that the file does not name. It holds 3 reactions.
The model file names no subsystems; reactions are grouped by the subsystem or pathway that their identifiers have in BiGG, VMH, KEGG or MetaCyc, so a group may be only a fragment of its pathway.

- H2O + (S)-Methylmalonate semialdehyde + NAD+ <=> 2 H+ + Methylmalonate + NADH in the cytosol. ALDH_1, no gene assigned.
- Glutaryl-CoA mitochondria <=> Crotonoyl-CoA + CO2 + H+ in the cytosol. GCDH, no gene assigned.
- 2 Oxoadipate + Lipoamide + H+ => S-Glutaryldihydrolipoamide + CO2 in the cytosol. OGDE1, no gene assigned.